FNEB6-bin-2 (celawson87/reverseEcology): beta-Alanine metabolism
Organism: an organism or community that the file does not name
6 reactions and 10 genes.
The model file names no subsystems; reactions are grouped by the subsystem or pathway that their identifiers have in BiGG, VMH, KEGG or MetaCyc, so a group may be only a fragment of its pathway.

- NAD + CoA + 3-Oxopropanoate <-> NADH + CO2 + Acetyl-CoA in the cytosol. 3 Oxopropanoate NAD oxidoreductase decarboxylating CoA acetylating (EC 1.2.1.18, 1.2.1.27), encoded by FNEB6-bin-2_CDS_2859.
- H2O + N-Acetyl-beta-alanine <-> Acetate + beta-Alanine in the cytosol. N-Acetyl-beta-alanine amidohydrolase (EC 3.5.1.21), encoded by FNEB6-bin-2_CDS_1966.
- NADH + 2 H+ + beta-Alanine <-> H2O + NAD + 3-Aminopropanal in the cytosol. 3 aminopropanal NAD oxidoreductase (EC 1.2.1.-, 1.2.1.19, 1.2.1.3), encoded by FNEB6-bin-2_CDS_3681 or FNEB6-bin-2_CDS_784 or FNEB6-bin-2_CDS_3089 or FNEB6-bin-2_CDS_2691.
- ATP + beta-Alanine + Pantoate -> PPi + AMP + 2 H+ + PAN in the cytosol. Pantoate beta alanine ligase AMP forming (EC 6.3.2.1), encoded by FNEB6-bin-2_CDS_2092.
- 3-Hydroxypropanoyl-CoA <-> H2O + Acrylyl-CoA in the cytosol. 3-Hydroxypropionyl-CoA hydro-lyase (EC 4.2.1.116, 4.2.1.17), encoded by FNEB6-bin-2_CDS_3426 or FNEB6-bin-2_CDS_3450.
- beta-Alanyl-CoA <-> NH3 + Acrylyl-CoA in the cytosol. beta alanyl CoA ammonia lyase acryloyl CoA forming (EC 4.3.1.6), encoded by FNEB6-bin-2_CDS_3229.

Genes: FNEB6-bin-2_CDS_2859, FNEB6-bin-2_CDS_1966, FNEB6-bin-2_CDS_3426, FNEB6-bin-2_CDS_3450, FNEB6-bin-2_CDS_3229, FNEB6-bin-2_CDS_3681, FNEB6-bin-2_CDS_784, FNEB6-bin-2_CDS_3089, FNEB6-bin-2_CDS_2691, FNEB6-bin-2_CDS_2092